Pathway: Metabolic pathways - Etheostoma cragini (Arkansas darter) (part 4 of 12)
KEGG pathway ecra01100
Organism: Etheostoma cragini (Arkansas darter) (Eukaryotes > Animals > Fishes > other Teleostei)
The steps and any description are KEGG's general ones. This genome's genes are matched to them by orthology.

[Adenine ribonucleotide biosynthesis, IMP => ADP,ATP (module M00049, complete in this genome)]
2. N6-(1,2-Dicarboxyethyl)-AMP <=> AMP. N6-(1,2-Dicarboxyethyl)-AMP <=> Fumarate + AMP (R01083, EC 4.3.2.2). Catalysed by adenylosuccinate lyase: adsl.
3. AMP => ADP. ATP + AMP <=> 2 ADP (R00127, EC 2.7.4.3). Catalysed by adenylate kinase: ak7b (117935886), ak8 (117945026), ak4 (117950259), ak5 (117954428), ak2 (117956606), ak1 (117959801), ak7a (117961743); adenylate kinase: ak6 (117944545); adenylate/nucleoside-diphosphate kinase: ak9. Alternatively: Nucleoside triphosphate + AMP <=> NDP + ADP (R00333, EC 2.7.4.10). Catalysed by nucleoside-triphosphate--adenylate kinase: ak3 (117959625).
4. ADP <=> ATP. ATP + NDP <=> ADP + Nucleoside triphosphate (R00331, EC 2.7.4.6). Catalysed by nucleoside-diphosphate kinase: 117937252, nme7, nme4, nme3, nme6; adenylate/nucleoside-diphosphate kinase: ak9.

[Inositol phosphate metabolism, PI=> PIP2 => Ins(1,4,5)P3 => Ins(1,3,4,5)P4 (module M00130, complete in this genome)]
1. 1-Phosphatidyl-D-myo-inositol <=> 1-Phosphatidyl-1D-myo-inositol 4-phosphate. ATP + 1-Phosphatidyl-D-myo-inositol <=> ADP + 1-Phosphatidyl-1D-myo-inositol 4-phosphate (R03361, EC 2.7.1.67). Catalysed by phosphatidylinositol 4-kinase A: pi4kab (117945471), pi4kaa (117959118); phosphatidylinositol 4-kinase type 2: pi4k2b (117951337), pi4k2a (117959087); phosphatidylinositol 4-kinase B: 117957221.
2. 1-Phosphatidyl-1D-myo-inositol 4-phosphate <=> 1-Phosphatidyl-D-myo-inositol 4,5-bisphosphate. ATP + 1-Phosphatidyl-1D-myo-inositol 4-phosphate <=> ADP + 1-Phosphatidyl-D-myo-inositol 4,5-bisphosphate (R03469, EC 2.7.1.68). Catalysed by 1-phosphatidylinositol-4-phosphate 5-kinase: pip5k1bb (117945205), 117946834, pip5k1ca (117950201), 117953869, 117957181, pip5k1ba (117958837); phosphatidylinositol-4-phosphate 5-kinase-like protein 1: pip5kl1 (117958852).
3. 1-Phosphatidyl-D-myo-inositol 4,5-bisphosphate <=> D-myo-Inositol 1,4,5-trisphosphate. 1-Phosphatidyl-D-myo-inositol 4,5-bisphosphate + H2O <=> D-myo-Inositol 1,4,5-trisphosphate + 1,2-Diacyl-sn-glycerol (R03435, EC 3.1.4.11). Catalysed by phosphatidylinositol phospholipase C, gamma-1: plcg1 (117947430), 117949908; phosphatidylinositol phospholipase C, delta: 117937390, plcd1a (117937589), 117939126, 117952975, plcd1b (117954685), 117958414; phosphatidylinositol phospholipase C, beta: plcb3 (117934662), plcb2 (117935601), 117960525, plcb1l (117961090), 117961882; phosphatidylinositol phospholipase C, gamma-2: plcg2 (117948801); phosphatidylinositol phospholipase C, epsilon: plce1 (117937117); phosphatidylinositol phospholipase C, zeta: 117949794; phosphatidylinositol phospholipase C, eta: plch1 (117941952), plch2b (117942959), plch2a (117947171).
4. D-myo-Inositol 1,4,5-trisphosphate <=> 1D-myo-Inositol 1,3,4,5-tetrakisphosphate. ATP + D-myo-Inositol 1,4,5-trisphosphate <=> ADP + 1D-myo-Inositol 1,3,4,5-tetrakisphosphate (R03433, EC 2.7.1.127). Catalysed by 1D-myo-inositol-triphosphate 3-kinase: itpka (117936051), 117941857, si:ch73-22a13.3 (117951657), itpkca (117955050), itpkb (117961511).

[Inositol phosphate metabolism, Ins(1,3,4,5)P4 => Ins(1,3,4)P3 => myo-inositol (module M00131, complete in this genome)]
1. 1D-myo-Inositol 1,3,4,5-tetrakisphosphate <=> 1D-myo-Inositol 1,3,4-trisphosphate. 1D-myo-Inositol 1,3,4,5-tetrakisphosphate + H2O <=> 1D-myo-Inositol 1,3,4-trisphosphate + Orthophosphate (R03430, EC 3.1.3.56). Catalysed by inositol polyphosphate 5-phosphatase INPP5A: inpp5l (117944251), inpp5a (117960395); inositol polyphosphate 5-phosphatase INPP5J/K: inpp5ka (117941707), inpp5jb (117944697), inpp5kb (117955501), inpp5ja (117959494).
2. 1D-myo-Inositol 1,3,4-trisphosphate <=> D-myo-Inositol 3,4-bisphosphate. 1D-myo-Inositol 1,3,4-trisphosphate + H2O <=> D-myo-Inositol 3,4-bisphosphate + Orthophosphate (R03427, EC 3.1.3.57). Catalysed by inositol polyphosphate 1-phosphatase: inpp1 (117944008).
3. D-myo-Inositol 3,4-bisphosphate <=> 1D-myo-Inositol 3-phosphate. D-myo-Inositol 3,4-bisphosphate + H2O <=> 1D-myo-Inositol 3-phosphate + Orthophosphate (R04372, EC 3.1.3.66). Catalysed by inositol polyphosphate-4-phosphatase: inpp4ab (117939685), inpp4aa (117953343), inpp4b (117956396).
4. 1D-myo-Inositol 3-phosphate <=> myo-Inositol. 1D-myo-Inositol 3-phosphate + H2O <=> myo-Inositol + Orthophosphate (R01187, EC 3.1.3.25). Catalysed by myo-inositol-1(or 4)-monophosphatase: 117937834, 117937839, impa1 (117954788).

[Melatonin biosynthesis, animals, tryptophan => serotonin => melatonin (module M00037, complete in this genome)]
1. L-Tryptophan <=> 5-Hydroxy-L-tryptophan. Tetrahydrobiopterin + L-Tryptophan + Oxygen <=> 5-Hydroxy-L-tryptophan + Dihydrobiopterin + H2O (R01814, EC 1.14.16.4). Catalysed by tryptophan 5-monooxygenase: 117947847, tph1a (117949802).
2. 5-Hydroxy-L-tryptophan <=> Serotonin. 5-Hydroxy-L-tryptophan <=> Serotonin + CO2 (R02701, EC 4.1.1.28). Catalysed by aromatic-L-amino-acid/L-tryptophan decarboxylase: ddc, 117955333.
3. Serotonin <=> N-Acetylserotonin. Acetyl-CoA + Serotonin <=> CoA + N-Acetylserotonin (R02911, EC 2.3.1.87). Catalysed by arylalkylamine N-acetyltransferase: 117957840, aanat2 (117958329), aanat1 (117960910).
4. N-Acetylserotonin <=> Melatonin. S-Adenosyl-L-methionine + N-Acetylserotonin <=> S-Adenosyl-L-homocysteine + Melatonin (R03130, EC 2.1.1.4). Catalysed by acetylserotonin O-methyltransferase: asmt2 (117936141), asmt (117953240).

[Histidine degradation, histidine => N-formiminoglutamate => glutamate (module M00045, complete in this genome)]
1. L-Histidine <=> Urocanate. L-Histidine <=> Urocanate + Ammonia (R01168, EC 4.3.1.3). Catalysed by histidine ammonia-lyase: hal (117949422).
2. Urocanate <=> 4-Imidazolone-5-propanoate. 4-Imidazolone-5-propanoate <=> Urocanate + H2O (R02914, EC 4.2.1.49). Catalysed by urocanate hydratase: uroc1 (117944031).
3. 4-Imidazolone-5-propanoate <=> N-Formimino-L-glutamate. 4-Imidazolone-5-propanoate + H2O <=> N-Formimino-L-glutamate (R02288, EC 3.5.2.7). Catalysed by imidazolonepropionase: amdhd1 (117938883).
4. N-Formimino-L-glutamate <=> N-Formyl-L-glutamate. Reaction R02286. No gene is listed for this step.
5. N-Formyl-L-glutamate <=> L-Glutamate. Reaction R00525. No gene is listed for this step.
  Alternative to steps 4-5: N-Formimino-L-glutamate <=> L-Glutamate. 5-Formiminotetrahydrofolate + L-Glutamate <=> Tetrahydrofolate + N-Formimino-L-glutamate (R02287, EC 2.1.2.5). Catalysed by glutamate formiminotransferase / formiminotetrahydrofolate cyclodeaminase: ftcd (117941203).

[Glycine cleavage system (module M00621, complete in this genome)]
1. Glycine + Lipoylprotein <=> [Protein]-S8-aminomethyldihydrolipoyllysine + CO2 (R03425, EC 1.4.4.2). Catalysed by glycine cleavage system P protein (glycine dehydrogenase): gldc (117944333).
2. [Protein]-S8-aminomethyldihydrolipoyllysine + Tetrahydrofolate <=> Dihydrolipoylprotein + 5,10-Methylenetetrahydrofolate + Ammonia (R04125, EC 2.1.2.10). Catalysed by glycine cleavage system T protein (aminomethyltransferase): amt (117947733).
3. Dihydrolipoylprotein <=> Lipoylprotein. Dihydrolipoylprotein + NAD+ <=> Lipoylprotein + NADH + H+ (R03815, EC 1.8.1.4). Catalysed by dihydrolipoyl dehydrogenase: 117948986.
4. From the substrate of step 2: Glycine + Tetrahydrofolate <=> Ammonia + 5,10-Methylenetetrahydrofolate. Glycine + Tetrahydrofolate + NAD+ <=> 5,10-Methylenetetrahydrofolate + Ammonia + CO2 + NADH + H+ (R01221, EC 1.4.1.27). Catalysed by glycine cleavage system P protein (glycine dehydrogenase): gldc; dihydrolipoyl dehydrogenase: 117948986; glycine cleavage system T protein (aminomethyltransferase): amt; glycine cleavage system H protein: gcshb (117948645), 117949359.

[Galactose degradation, Leloir pathway, galactose => alpha-D-glucose-1P (module M00632, complete in this genome)]
1. D-Galactose <=> alpha-D-Galactose (R10619, EC 5.1.3.3). Catalysed by aldose 1-epimerase: galm (117960353).
2. alpha-D-Galactose <=> alpha-D-Galactose 1-phosphate. ATP + alpha-D-Galactose <=> ADP + alpha-D-Galactose 1-phosphate (R01092, EC 2.7.1.6). Catalysed by galactokinase: galk1 (117936880).
3. alpha-D-Galactose 1-phosphate + UDP-glucose <=> UDP-alpha-D-galactose + D-Glucose 1-phosphate. UDP-glucose + alpha-D-Galactose 1-phosphate <=> D-Glucose 1-phosphate + UDP-alpha-D-galactose (R00955, EC 2.7.7.12). Catalysed by UDPglucose--hexose-1-phosphate uridylyltransferase: galt (117959480).
4. UDP-alpha-D-galactose <=> UDP-glucose. UDP-glucose <=> UDP-alpha-D-galactose (R00291, EC 5.1.3.2). Catalysed by UDP-glucose 4-epimerase: gale (117936167).

[Sulfoglycolipids biosynthesis, ceramide/1-alkyl-2-acylglycerol => sulfatide/seminolipid (module M00067, complete in this genome)]
1. N-Acylsphingosine <=> Galactosylceramide. UDP-alpha-D-galactose + N-Acylsphingosine <=> UDP + Galactosylceramide (R01500, EC 2.4.1.47). Catalysed by ceramide galactosyltransferase: ugt8 (117959889).
2. Galactosylceramide <=> Sulfatide. 3'-Phosphoadenylyl sulfate + Galactosylceramide <=> Adenosine 3',5'-bisphosphate + Sulfatide (R04017, EC 2.8.2.11). Catalysed by galactosylceramide sulfotransferase: gal3st1a (117945342), gal3st1b (117959667).
3. New starting compound: 1-Alkyl-2-acylglycerol <=> Galactosyl-1-alkyl-2-acylglycerol. 1-Alkyl-2-acylglycerol + UDP-alpha-D-galactose <=> Galactosyl-1-alkyl-2-acylglycerol + UDP (R10804, EC 2.4.1.47). Catalysed by ceramide galactosyltransferase: ugt8.
4. Galactosyl-1-alkyl-2-acylglycerol <=> Seminolipid. 3'-Phosphoadenylyl sulfate + Galactosyl-1-alkyl-2-acylglycerol <=> Adenosine 3',5'-bisphosphate + Seminolipid (R10805, EC 2.8.2.11). Catalysed by galactosylceramide sulfotransferase: gal3st1a, gal3st1b.

[Dermatan sulfate degradation (module M00076, complete in this genome)]
1. Dermatan sulfate <=> (GalNAc)2 (GlcA)1 (LIdoA)1 (S)3. Reaction R07820. No gene is listed for this step.
2. (GalNAc)2 (GlcA)1 (LIdoA)1 (S)3 <=> (GalNAc)2 (GlcA)1 (LIdoA)1 (S)2. G13041 + H2O <=> G13042 + Sulfate (R07821, EC 3.1.6.13). Catalysed by iduronate 2-sulfatase: ids.
3. (GalNAc)2 (GlcA)1 (LIdoA)1 (S)2 <=> (GalNAc)2 (GlcA)1 (S)2. G13042 + H2O <=> G12336 + L-Iduronic acid (R07822, EC 3.2.1.76). Catalysed by L-iduronidase: idua.
4. (GalNAc)2 (GlcA)1 (S)2 <=> (GalNAc)2 (GlcA)1 (S)1. G12336 + H2O <=> G13043 + Sulfate (R07823, EC 3.1.6.12). Catalysed by arylsulfatase B: arsb (117959335).
5. (GalNAc)2 (GlcA)1 (S)1 <=> DWA-2. G13043 + H2O <=> DWA-2 + N-Acetylgalactosamine (R07824, EC 3.2.1.35). Catalysed by hyaluronoglucosaminidase: 117938381, hyal2a (117942979), hyal1 (117942981), hyal2b (117943903), si:dkey-72l14.3 (117947740), hyal4 (117949729), hyal6 (117949730), 117949735, 117949736.

[Fatty acid biosynthesis, initiation (module M00082, complete in this genome)]
1. Acetyl-CoA <=> Malonyl-CoA. ATP + Acetyl-CoA + HCO3- <=> ADP + Orthophosphate + Malonyl-CoA (R00742, EC 6.4.1.2). Catalysed by acetyl-CoA carboxylase / biotin carboxylase 2: acacb (117944549); acetyl-CoA carboxylase / biotin carboxylase 1: acaca (117955255).
2. Malonyl-CoA <=> Malonyl-[acyl-carrier protein]. Malonyl-CoA + Acyl-carrier protein <=> CoA + Malonyl-[acyl-carrier protein] (R01626, EC 2.3.1.39, 2.3.1.85). Catalysed by [acyl-carrier-protein] S-malonyltransferase: mcat (117938936); fatty acid synthase, animal type: fasn.
3. From the substrate of step 1: Acetyl-CoA <=> Acetyl-[acyl-carrier protein]. Acetyl-CoA + Acyl-carrier protein <=> CoA + Acetyl-[acyl-carrier protein] (R01624, EC 2.3.1.85). Catalysed by fatty acid synthase, animal type: fasn.
4. Acetyl-[acyl-carrier protein] + Malonyl-[acyl-carrier protein] <=> Acetoacetyl-[acp]. Reaction R04355 (fasn, oxsm), as in step 1 of module M00083.

[Triacylglycerol biosynthesis (module M00089, complete in this genome)]
1. sn-Glycerol 3-phosphate <=> 1-Acyl-sn-glycerol 3-phosphate. sn-Glycerol 3-phosphate + Acyl-CoA <=> 1-Acyl-sn-glycerol 3-phosphate + CoA (R00851, EC 2.3.1.15). Catalysed by glycerol-3-phosphate O-acyltransferase 1/2: gpam (117936875), gpat2 (117945036); glycerol-3-phosphate O-acyltransferase 3/4: 117940120, 117944274, agpat9l (117945490), gpat4 (117959067).
2. 1-Acyl-sn-glycerol 3-phosphate <=> Phosphatidate. Phosphatidate + CoA <=> 1-Acyl-sn-glycerol 3-phosphate + Acyl-CoA (R02241, EC 2.3.1.51). Catalysed by lysophosphatidate acyltransferase: agpat2 (117959280); lysocardiolipin and lysophospholipid acyltransferase: lclat1 (117935353); lysophospholipid acyltransferase 1/2: mboat2a (117935850), mboat1 (117945725); lysophosphatidic acid acyltransferase / lysophosphatidylinositol acyltransferase: agpat3 (117952476), agpat4 (117960394); lysophosphatidiate acyltransferase: agpat5 (117960238).
3. Phosphatidate <=> 1,2-Diacyl-sn-glycerol. Phosphatidate + H2O <=> 1,2-Diacyl-sn-glycerol + Orthophosphate (R02239, EC 3.1.3.4). Catalysed by phospholipid phosphatase: plpp2a (117935971), 117944222, plpp3 (117950170), plpp2b (117950539), 117954286, ppap2d (117958040), 117959273, plpp1a (117959428); phosphatidate phosphatase LPIN: 117938143, 117943220, lpin1 (117949681), lpin2 (117953771), si:ch73-21k16.1 (117961138).
4. 1,2-Diacyl-sn-glycerol <=> Triacylglycerol. Triacylglycerol + CoA <=> 1,2-Diacyl-sn-glycerol + Acyl-CoA (R02251, EC 2.3.1.20). Catalysed by diacylglycerol O-acyltransferase 1: 117945791, 117949528, dgat1a (117957313); diacylglycerol O-acyltransferase 2: dgat2 (117955304), mogat3b (117955838).

[UDP-GlcNAc biosynthesis, eukaryotes, Fru-6P => UDP-GlcNAc (module M00892, complete in this genome)]
1. D-Fructose 6-phosphate <=> D-Glucosamine 6-phosphate. L-Glutamine + D-Fructose 6-phosphate <=> L-Glutamate + D-Glucosamine 6-phosphate (R00768, EC 2.6.1.16). Catalysed by glutamine---fructose-6-phosphate transaminase (isomerizing): gfpt1 (117944241), gfpt2 (117952084).
2. D-Glucosamine 6-phosphate <=> N-Acetyl-D-glucosamine 6-phosphate. Acetyl-CoA + D-Glucosamine 6-phosphate <=> CoA + N-Acetyl-D-glucosamine 6-phosphate (R02058, EC 2.3.1.4). Catalysed by glucosamine-phosphate N-acetyltransferase: gnpnat1 (117943669).
3. N-Acetyl-D-glucosamine 6-phosphate <=> N-Acetyl-alpha-D-glucosamine 1-phosphate (R08193, EC 5.4.2.3). Catalysed by phosphoacetylglucosamine mutase: pgm3 (117961147).
4. N-Acetyl-alpha-D-glucosamine 1-phosphate <=> UDP-N-acetyl-alpha-D-glucosamine. UTP + N-Acetyl-alpha-D-glucosamine 1-phosphate <=> Diphosphate + UDP-N-acetyl-alpha-D-glucosamine (R00416, EC 2.7.7.23). Catalysed by UDP-N-acetylglucosamine/UDP-N-acetylgalactosamine diphosphorylase: uap1 (117950821), uap1l1 (117958851).

[Proline metabolism (module M00972, complete in this genome)]
1. L-Ornithine <=> L-Glutamate 5-semialdehyde. L-Ornithine + 2-Oxoglutarate <=> L-Glutamate 5-semialdehyde + L-Glutamate (R00667, EC 2.6.1.13). Catalysed by ornithine--oxo-acid transaminase: oat (117937466).
2. L-Glutamate 5-semialdehyde <=> (S)-1-Pyrroline-5-carboxylate. L-Glutamate 5-semialdehyde <=> (S)-1-Pyrroline-5-carboxylate + H2O (R03314). Non-enzymatic.
3. (S)-1-Pyrroline-5-carboxylate <=> L-Proline. L-Proline + NAD+ <=> (S)-1-Pyrroline-5-carboxylate + NADH + H+ (R01248, EC 1.5.1.2). Catalysed by pyrroline-5-carboxylate reductase: pycr3 (117950399), 117958031, pycr1b (117959275). Alternatively: L-Proline + NADP+ <=> (S)-1-Pyrroline-5-carboxylate + NADPH + H+ (R01251, EC 1.5.1.2). Catalysed by pyrroline-5-carboxylate reductase: pycr3, 117958031, pycr1b.
4. L-Proline <=> (S)-1-Pyrroline-5-carboxylate. L-Proline + Quinone <=> (S)-1-Pyrroline-5-carboxylate + Hydroquinone (R01253, EC 1.5.5.2). Catalysed by proline dehydrogenase: prodhb (117944720), prodha (117959369).

[GPI-anchor remodeling (module M00983, complete in this genome)]
1. C22970 <=> C22971. C22970 + H2O <=> C22971 + Hexadecanoic acid (R13398, EC 3.-.-.-). Catalysed by GPI inositol-deacylase: pgap1 (117953171).
2. C22971 <=> C22963. C22971 + H2O <=> C22963 + Ethanolamine phosphate (R13399, EC 3.1.-.-). Catalysed by ethanolamine phosphate phosphodiesterase: mppe1 (117954357).
3. C22963 <=> C22964. C22963 + H2O <=> C22964 + Unsaturated fatty acid (R13394, EC 3.1.1.-). Catalysed by post-GPI attachment to proteins factor 3: pgap3 (117937321).
4. C22964 <=> C22965. C22964 + Stearoyl-CoA <=> C22965 + CoA (R13396, EC 2.3.1.-). Catalysed by post-GPI attachment to proteins factor 2: pgap2 (117942456).

[Serine biosynthesis, glycerate-3P => serine (module M00020, complete in this genome)]
1. 3-Phospho-D-glycerate <=> 3-Phosphonooxypyruvate. 3-Phospho-D-glycerate + NAD+ <=> 3-Phosphonooxypyruvate + NADH + H+ (R01513, EC 1.1.1.95). Catalysed by D-3-phosphoglycerate dehydrogenase / 2-oxoglutarate reductase: phgdh (117952620).
2. 3-Phosphonooxypyruvate <=> O-Phospho-L-serine. O-Phospho-L-serine + 2-Oxoglutarate <=> 3-Phosphonooxypyruvate + L-Glutamate (R04173, EC 2.6.1.52). Catalysed by phosphoserine aminotransferase: psat1 (117944204).
3. O-Phospho-L-serine <=> L-Serine. O-Phospho-L-serine + H2O <=> L-Serine + Orthophosphate (R00582, EC 3.1.3.3). Catalysed by phosphoserine phosphatase: psph (117941972).

[GABA (gamma-Aminobutyrate) shunt (module M00027, complete in this genome)]
1. L-Glutamate <=> 4-Aminobutanoate. L-Glutamate <=> 4-Aminobutanoate + CO2 (R00261, EC 4.1.1.15). Catalysed by glutamate decarboxylase: gad2 (117937530), 117952616, gad3 (117954609), 117954888.
2. 4-Aminobutanoate <=> Succinate semialdehyde. 4-Aminobutanoate + 2-Oxoglutarate <=> Succinate semialdehyde + L-Glutamate (R01648, EC 2.6.1.19). Catalysed by 4-aminobutyrate aminotransferase / (S)-3-amino-2-methylpropionate transaminase: abat (117958625).
3. Succinate semialdehyde <=> Succinate. Succinate semialdehyde + NAD+ + H2O <=> Succinate + NADH + H+ (R00713, EC 1.2.1.24). Catalysed by succinate-semialdehyde dehydrogenase: aldh5a1 (117945910).

[Inositol phosphate metabolism, Ins(1,3,4)P3 => phytate (module M00132, complete in this genome)]
1. 1D-myo-Inositol 1,3,4-trisphosphate <=> 1D-myo-Inositol 1,3,4,6-tetrakisphosphate. ATP + 1D-myo-Inositol 1,3,4-trisphosphate <=> ADP + 1D-myo-Inositol 1,3,4,6-tetrakisphosphate (R03429, EC 2.7.1.159). Catalysed by inositol-1,3,4-trisphosphate 5/6-kinase / inositol-tetrakisphosphate 1-kinase: itpk1b (117936056), 117942589.
2. 1D-myo-Inositol 1,3,4,6-tetrakisphosphate <=> 1D-myo-Inositol 1,3,4,5,6-pentakisphosphate. ATP + 1D-myo-Inositol 1,3,4,6-tetrakisphosphate <=> ADP + 1D-myo-Inositol 1,3,4,5,6-pentakisphosphate (R03478, EC 2.7.1.140). Catalysed by inositol-polyphosphate multikinase: ipmkb (117936754).
3. 1D-myo-Inositol 1,3,4,5,6-pentakisphosphate <=> Phytic acid. Phytic acid + ADP <=> 1D-myo-Inositol 1,3,4,5,6-pentakisphosphate + ATP (R05202, EC 2.7.1.158). Catalysed by inositol-pentakisphosphate 2-kinase: ippk (117943067).

[Glycosaminoglycan biosynthesis, chondroitin sulfate backbone (module M00058, complete in this genome)]
1. (Gal)2 (GlcA)1 (Xyl)1 (Ser)1 <=> (Gal)2 (GalNAc)1 (GlcA)1 (Xyl)1 (Ser)1. UDP-N-acetyl-D-galactosamine + G00157 <=> UDP + G00158 (R05929, EC 2.4.1.174). Catalysed by chondroitin sulfate N-acetylgalactosaminyltransferase 1/2: 117945314, csgalnact1a (117959414), csgalnact2 (117960648).
2. (Gal)2 (GalNAc)1 (GlcA)1 (Xyl)1 (Ser)1 <=> (Gal)2 (GalNAc)1 (GlcA)2 (Xyl)1 (Ser)1. UDP-D-glucuronate + G00158 <=> UDP + G00159 (R05931, EC 2.4.1.226). Catalysed by chondroitin polymerizing factor: chpfa (117952482); chondroitin polymerizing factor 2: chpf2 (117937958); chondroitin sulfate synthase: chsy1 (117946144), chsy3 (117959440).
3. (Gal)2 (GalNAc)1 (GlcA)2 (Xyl)1 (Ser)1 <=> (Gal)2 (GalNAc)2 (GlcA)2 (Xyl)1 (Ser)1. UDP-N-acetyl-D-galactosamine + G00159 <=> UDP + G00160 (R05932, EC 2.4.1.175). Catalysed by chondroitin polymerizing factor: chpfa; chondroitin sulfate synthase: chsy1, chsy3.

[Glycosaminoglycan biosynthesis, heparan sulfate backbone (module M00059, complete in this genome)]
1. (Gal)2 (GlcA)1 (Xyl)1 (Ser)1 <=> (Gal)2 (GlcA)1 (GlcNAc)1 (Xyl)1 (Ser)1. UDP-N-acetyl-D-glucosamine + G00157 <=> UDP + G00162 (R05930, EC 2.4.1.223). Catalysed by alpha-1,4-N-acetylglucosaminyltransferase EXTL2: extl2 (117954238); alpha-1,4-N-acetylglucosaminyltransferase EXTL3: extl3 (117961987).
2. (Gal)2 (GlcA)1 (GlcNAc)1 (Xyl)1 (Ser)1 <=> (Gal)2 (GlcA)2 (GlcNAc)1 (Xyl)1 (Ser)1. UDP-D-glucuronate + G00162 <=> UDP + G00163 (R05935, EC 2.4.1.225). Catalysed by glucuronyl/N-acetylglucosaminyl transferase EXT1: 117946948, ext1b (117956425), 117956791, 117961813, 117961814; glucuronyl/N-acetylglucosaminyl transferase EXT2: ext2 (117943850).
3. (Gal)2 (GlcA)2 (GlcNAc)1 (Xyl)1 (Ser)1 <=> (Gal)2 (GlcA)2 (GlcNAc)2 (Xyl)1 (Ser)1. UDP-N-acetyl-D-glucosamine + G00163 <=> UDP + G00164 (R05936, EC 2.4.1.224). Catalysed by alpha-1,4-N-acetylglucosaminyltransferase EXTL3: extl3.

[Creatine pathway (module M00047, complete in this genome)]
1. L-Arginine <=> Guanidinoacetate. L-Arginine + Glycine <=> L-Ornithine + Guanidinoacetate (R00565, EC 2.1.4.1). Catalysed by glycine amidinotransferase: gatm (117947582).
2. Guanidinoacetate <=> Creatine. S-Adenosyl-L-methionine + Guanidinoacetate <=> S-Adenosyl-L-homocysteine + Creatine (R01883, EC 2.1.1.2). Catalysed by guanidinoacetate N-methyltransferase: gamt (117950909).
3. Creatine <=> Phosphocreatine. ATP + Creatine <=> ADP + Phosphocreatine (R01881, EC 2.7.3.2). Catalysed by creatine kinase: ckba (117936397), 117945179, ckmt1 (117949240), ckmt2a (117959164); creatine kinase M-type: ckmb (117938594), ckma (117955290).
4. Phosphocreatine <=> Creatinine. Phosphocreatine <=> Creatinine + Orthophosphate (R07420). Non-enzymatic.

[Proline biosynthesis, glutamate => proline (module M00015, complete in this genome)]
1. L-Glutamate <=> L-Glutamyl 5-phosphate. ATP + L-Glutamate <=> ADP + L-Glutamyl 5-phosphate (R00239, EC 2.7.2.11). Catalysed by delta-1-pyrroline-5-carboxylate synthetase: aldh18a1 (117936955), 117960282.
2. L-Glutamyl 5-phosphate <=> L-Glutamate 5-semialdehyde. L-Glutamate 5-semialdehyde + Orthophosphate + NADP+ <=> L-Glutamyl 5-phosphate + NADPH + H+ (R03313, EC 1.2.1.41). Catalysed by delta-1-pyrroline-5-carboxylate synthetase: aldh18a1, 117960282.
3. L-Glutamate 5-semialdehyde <=> (S)-1-Pyrroline-5-carboxylate. L-Glutamate 5-semialdehyde <=> (S)-1-Pyrroline-5-carboxylate + H2O (R03314). Non-enzymatic.
4. (S)-1-Pyrroline-5-carboxylate <=> L-Proline. Reaction R01251 (pycr3, 117958031, pycr1b), as in step 3 of module M00972.

[Acylglycerol degradation (module M00098, complete in this genome)]
1. Triacylglycerol <=> 1,2-Diacyl-sn-glycerol. Triacylglycerol + H2O <=> 1,2-Diacyl-sn-glycerol + Fatty acid (R02250, EC 3.1.1.3). Catalysed by bile salt-stimulated lipase: 117944850, 117959531, 117959532; patatin-like phospholipase domain-containing protein 3: pnpla3 (117938929); pancreatic lipase-related protein 1: 117960848; patatin-like phospholipase domain-containing protein 2: 117947636, pnpla2 (117948724), 117948731, 117948735; hepatic triacylglycerol lipase: lipca (117958668); endothelial lipase: lipg (117945029).
2. 1,2-Diacyl-sn-glycerol <=> 1-Acylglycerol. 1,2-Diacyl-sn-glycerol + H2O <=> 1-Acylglycerol + Fatty acid (R02687, EC 3.1.1.3). Catalysed by bile salt-stimulated lipase: 117944850, 117959531, 117959532; patatin-like phospholipase domain-containing protein 3: pnpla3; pancreatic lipase-related protein 1: 117960848; patatin-like phospholipase domain-containing protein 2: 117947636, pnpla2, 117948731, 117948735; hepatic triacylglycerol lipase: lipca; endothelial lipase: lipg.
3. 1-Acylglycerol <=> Glycerol. 1-Acylglycerol + H2O <=> Glycerol + Fatty acid (R01351, EC 3.1.1.23). Catalysed by acylglycerol lipase: mgll (117947735); abhydrolase domain-containing protein 16A: abhd16a (117946225).

[Propanoyl-CoA metabolism, propanoyl-CoA => succinyl-CoA (module M00741, complete in this genome)]
1. Propanoyl-CoA <=> (S)-Methylmalonyl-CoA. ATP + Propanoyl-CoA + HCO3- <=> ADP + Orthophosphate + (S)-Methylmalonyl-CoA (R01859, EC 6.4.1.3). Catalysed by propionyl-CoA carboxylase alpha subunit: pcca (117960932); propionyl-CoA carboxylase beta subunit: pccb (117935584).
2. (S)-Methylmalonyl-CoA <=> (R)-Methylmalonyl-CoA. (R)-Methylmalonyl-CoA <=> (S)-Methylmalonyl-CoA (R02765, EC 5.1.99.1). Catalysed by methylmalonyl-CoA/ethylmalonyl-CoA epimerase: mcee (117943058).
3. (R)-Methylmalonyl-CoA <=> Succinyl-CoA (R00833, EC 5.4.99.2). Catalysed by methylmalonyl-CoA mutase: mut (117961096).

[UDP-Glc biosynthesis, Glc => UDP-Glc (module M00549, complete in this genome)]
1. alpha-D-Glucose <=> alpha-D-Glucose 6-phosphate. Reaction R01786 (117944561, hk2, 117961854, gck), as in step 1 of module M00001.
2. alpha-D-Glucose 6-phosphate <=> D-Glucose 1-phosphate. D-Glucose 1-phosphate <=> alpha-D-Glucose 6-phosphate (R00959, EC 5.4.2.2). Catalysed by phosphoglucomutase: 117954345; phosphoglucomutase / phosphopentomutase: pgm2 (117935933).
3. D-Glucose 1-phosphate <=> UDP-glucose. UTP + D-Glucose 1-phosphate <=> Diphosphate + UDP-glucose (R00289, EC 2.7.7.9). Catalysed by UTP--glucose-1-phosphate uridylyltransferase: 117956986, ugp2b (117960074).

[Betaine biosynthesis, choline => betaine (module M00555, complete in this genome)]
1. Choline <=> Betaine aldehyde. Choline + Acceptor <=> Betaine aldehyde + Reduced acceptor (R01025, EC 1.1.99.1). Catalysed by choline dehydrogenase: chdh (117947515).
2. Betaine aldehyde <=> Betaine. Betaine aldehyde + NAD+ + H2O <=> Betaine + NADH + 2 H+ (R02565, EC 1.2.1.8). Catalysed by aldehyde dehydrogenase family 7 member A1: aldh7a1. Alternatively: Betaine aldehyde + NADP+ + H2O <=> Betaine + NADPH + 2 H+ (R02566, EC 1.2.1.8). Catalysed by aldehyde dehydrogenase family 7 member A1: aldh7a1.

[Glycosphingolipid biosynthesis, ganglio series, LacCer => GT3 (module M00069, complete in this genome)]
1. Lactosylceramide <=> GM3. CMP-N-acetylneuraminate + Lactosylceramide <=> CMP + GM3 (R05937, EC 2.4.3.9). Catalysed by lactosylceramide alpha-2,3-sialyltransferase (sialyltransferase 9): st3gal5 (117951371).
2. GM3 <=> GD3. CMP-N-acetylneuraminate + GM3 <=> CMP + GD3 (R05940, EC 2.4.3.8). Catalysed by alpha-N-acetylneuraminate alpha-2,8-sialyltransferase (sialyltransferase 8A): st8sia1 (117938764).
3. GD3 <=> GT3. CMP-N-acetylneuraminate + GD3 <=> CMP + GT3 (R05947, EC 2.4.3.8). Catalysed by alpha-N-acetyl-neuraminate alpha-2,8-sialyltransferase (sialyltransferase 8E): st8sia5 (117959396); alpha-N-acetylneuraminate alpha-2,8-sialyltransferase (sialyltransferase 8A): st8sia1.

[Phosphatidylcholine (PC) biosynthesis, choline => PC (module M00090, complete in this genome)]
1. Choline <=> Choline phosphate. ATP + Choline <=> ADP + Choline phosphate (R01021, EC 2.7.1.32). Catalysed by choline/ethanolamine kinase: chka (117948760), chkb (117949563).
2. Choline phosphate <=> CDP-choline. CTP + Choline phosphate <=> Diphosphate + CDP-choline (R01890, EC 2.7.7.15). Catalysed by choline-phosphate cytidylyltransferase: 117938308, pcyt1aa (117954869), 117955734.
3. CDP-choline <=> Phosphatidylcholine. CDP-choline + 1,2-Diacyl-sn-glycerol <=> CMP + Phosphatidylcholine (R01321, EC 2.7.8.2). Catalysed by diacylglycerol cholinephosphotransferase: chpt1 (117938739); choline/ethanolamine phosphotransferase: cept1b (117942679).

[Phosphatidylcholine (PC) biosynthesis, PE => PC (module M00091, complete in this genome)]
1. Phosphatidylethanolamine <=> Phosphatidyl-N-methylethanolamine. S-Adenosyl-L-methionine + Phosphatidylethanolamine <=> S-Adenosyl-L-homocysteine + Phosphatidyl-N-methylethanolamine (R02056, EC 2.1.1.17). Catalysed by phosphatidylethanolamine/phosphatidyl-N-methylethanolamine N-methyltransferase: pemt (117937203).
2. Phosphatidyl-N-methylethanolamine <=> Phosphatidyl-N-dimethylethanolamine. S-Adenosyl-L-methionine + Phosphatidyl-N-methylethanolamine <=> S-Adenosyl-L-homocysteine + Phosphatidyl-N-dimethylethanolamine (R03424, EC 2.1.1.71). Catalysed by phosphatidylethanolamine/phosphatidyl-N-methylethanolamine N-methyltransferase: pemt.
3. Phosphatidyl-N-dimethylethanolamine <=> Phosphatidylcholine. S-Adenosyl-L-methionine + Phosphatidyl-N-dimethylethanolamine <=> S-Adenosyl-L-homocysteine + Phosphatidylcholine (R01320, EC 2.1.1.71). Catalysed by phosphatidylethanolamine/phosphatidyl-N-methylethanolamine N-methyltransferase: pemt.

[Phosphatidylethanolamine (PE) biosynthesis, ethanolamine => PE (module M00092, complete in this genome)]
1. Ethanolamine <=> Ethanolamine phosphate. ATP + Ethanolamine <=> ADP + Ethanolamine phosphate (R01468, EC 2.7.1.82). Catalysed by ethanolamine kinase: etnk1 (117939011), etnk2 (117943649), zgc:113516 (117949292); choline/ethanolamine kinase: chka, chkb.
2. Ethanolamine phosphate <=> CDP-ethanolamine. CTP + Ethanolamine phosphate <=> Diphosphate + CDP-ethanolamine (R02038, EC 2.7.7.14). Catalysed by ethanolamine-phosphate cytidylyltransferase: 117958542, pcyt2 (117959178).
3. CDP-ethanolamine <=> Phosphatidylethanolamine. CDP-ethanolamine + 1,2-Diacyl-sn-glycerol <=> CMP + Phosphatidylethanolamine (R02057, EC 2.7.8.1). Catalysed by ethanolaminephosphotransferase: selenoi (117961223); choline/ethanolamine phosphotransferase: cept1b.

[Glycogen biosynthesis, glucose-1P => glycogen/starch (module M00854, complete in this genome)]
1. D-Glucose 1-phosphate <=> UDP-glucose. Reaction R00289 (117956986, ugp2b), as in step 3 of module M00549.
2. UDP-glucose <=> Amylose. UDP-glucose + Amylose <=> UDP + Amylose (R00292, EC 2.4.1.11). Catalysed by glycogen synthase: gys2 (117938528), gys1 (117958355); glycogenin: 117935822, gyg1b (117937953), gyg2 (117939507).
3. From the substrate of step 1: D-Glucose 1-phosphate <=> ADP-glucose. Reaction R00948. No gene is listed for this step.
4. ADP-glucose <=> Amylose. Reaction R02421. No gene is listed for this step.
5. Amylose <=> Starch (R02110, EC 2.4.1.18). Catalysed by 1,4-alpha-glucan branching enzyme: gbe1b (117942272).

[Betaine metabolism, animals, betaine => glycine (module M00974, complete in this genome)]
1. Betaine <=> N,N-Dimethylglycine. Betaine + L-Homocysteine <=> N,N-Dimethylglycine + L-Methionine (R02821, EC 2.1.1.5). Catalysed by betaine-homocysteine S-methyltransferase: 117945057, 117945058, 117945219, bhmt (117959558).
2. N,N-Dimethylglycine <=> Sarcosine. N,N-Dimethylglycine + Tetrahydrofolate + Electron-transferring flavoprotein <=> Sarcosine + 5,10-Methylenetetrahydrofolate + Reduced electron-transferring flavoprotein (R01565, EC 1.5.8.4). Catalysed by dimethylglycine dehydrogenase: dmgdh (117959334).
3. Sarcosine <=> Glycine. Sarcosine + Tetrahydrofolate + Electron-transferring flavoprotein <=> Glycine + 5,10-Methylenetetrahydrofolate + Reduced electron-transferring flavoprotein (R00611, EC 1.5.8.3). Catalysed by sarcosine dehydrogenase: sardh (117959051).

[GDP-Man biosynthesis, Man => GDP-Man (module M01015, complete in this genome)]
1. D-Mannose <=> D-Mannose 6-phosphate. ATP + D-Mannose <=> ADP + D-Mannose 6-phosphate (R01326, EC 2.7.1.1). Catalysed by hexokinase: 117944561, hk2, 117961854.
2. D-Mannose 6-phosphate <=> D-Mannose 1-phosphate (R01818, EC 5.4.2.8). Catalysed by phosphomannomutase: pmm2 (117936973), pmm1 (117957479).
3. D-Mannose 1-phosphate <=> GDP-mannose. GTP + D-Mannose 1-phosphate <=> Diphosphate + GDP-mannose (R00885, EC 2.7.7.13). Catalysed by mannose-1-phosphate guanylyltransferase: gmppb (117943384), gmppaa (117952388).

[GABA biosynthesis, eukaryotes, putrescine => GABA (module M00135, complete in this genome)]
1. Putrescine <=> N-Acetylputrescine. Reaction R01156. No gene is listed for this step.
2. N-Acetylputrescine <=> N4-Acetylaminobutanal. N-Acetylputrescine + H2O + Oxygen <=> N4-Acetylaminobutanal + Ammonia + Hydrogen peroxide (R04025, EC 1.4.3.4). Catalysed by monoamine oxidase: maoa (117953103), si:ch211-127i16.2 (117959473).
3. N4-Acetylaminobutanal <=> 4-Acetamidobutanoate. N4-Acetylaminobutanal + NAD+ + H2O <=> 4-Acetamidobutanoate + NADH + H+ (R05050, EC 1.2.1.3). Catalysed by aldehyde dehydrogenase (NAD+): 117942112, 117946635, aldh3a2b (117955116), aldh16a1 (117957696); aldehyde dehydrogenase family 9 member A1: 117953527, aldh9a1b (117953994); aldehyde dehydrogenase family 7 member A1: aldh7a1.
4. 4-Acetamidobutanoate <=> 4-Aminobutanoate. Reaction R01987. No gene is listed for this step.

[Lactosylceramide biosynthesis (module M00066, complete in this genome)]
1. N-Acylsphingosine <=> Glucosylceramide. UDP-glucose + N-Acylsphingosine <=> UDP + Glucosylceramide (R01497, EC 2.4.1.80). Catalysed by ceramide glucosyltransferase: ugcg (117959779).
2. Glucosylceramide <=> Lactosylceramide. Glucosylceramide + UDP-alpha-D-galactose <=> Lactosylceramide + UDP (R03354, EC 2.4.1.274). Catalysed by beta-1,4-galactosyltransferase 6: b4galt6 (117949979); beta-1,4-galactosyltransferase 5: b4galt5 (117947486).

[Glutathione biosynthesis, glutamate => glutathione (module M00118, complete in this genome)]
1. L-Glutamate <=> gamma-L-Glutamyl-L-cysteine. ATP + L-Glutamate + L-Cysteine <=> ADP + Orthophosphate + gamma-L-Glutamyl-L-cysteine (R00894, EC 6.3.2.2). Catalysed by glutamate---cysteine ligase catalytic subunit: gclc (117960222); glutamate---cysteine ligase regulatory subunit: gclm (117950727).
2. gamma-L-Glutamyl-L-cysteine <=> Glutathione. ATP + gamma-L-Glutamyl-L-cysteine + Glycine <=> ADP + Orthophosphate + Glutathione (R00497, EC 6.3.2.3). Catalysed by glutathione synthase: gss (117948019).

[Cholecalciferol biosynthesis (module M00103, complete in this genome)]
1. 7-Dehydrocholesterol <=> Vitamin D3. 7-Dehydrocholesterol + hn <=> Vitamin D3 (R03311). Non-enzymatic.
2. Vitamin D3 <=> Calcidiol. Calcidiol + [Oxidized NADPH---hemoprotein reductase] + H2O <=> Vitamin D3 + [Reduced NADPH---hemoprotein reductase] + Oxygen (R03611, EC 1.14.14.24). Catalysed by vitamin D 25-hydroxylase: cyp2r1 (117951119).
3. Calcidiol <=> Calcitriol. Calcidiol + 2 Reduced adrenal ferredoxin + 2 H+ + Oxygen <=> Calcitriol + Oxidized adrenal ferredoxin + H2O (R03610, EC 1.14.15.18). Catalysed by calcidiol 1-monooxygenase (25-hydroxyvitamin D3 1alpha-hydroxylase): cyp27b1 (117942881).

[Sphingosine degradation (module M00100, complete in this genome)]
1. Sphingosine <=> Sphingosine 1-phosphate. Sphingosine + ATP <=> Sphingosine 1-phosphate + ADP (R01926, EC 2.7.1.91). Catalysed by sphingosine kinase: sphk2 (117946704), 117951768, 117957515.
2. Sphingosine 1-phosphate <=> Ethanolamine phosphate. Sphingosine 1-phosphate <=> Ethanolamine phosphate + Hexadecenal (R06516, EC 4.1.2.27). Catalysed by sphinganine-1-phosphate aldolase: sgpl1 (117960081).

[Glycosphingolipid biosynthesis, lacto-series, LacCer => Lc4Cer (module M00070, complete in this genome)]
1. Lactosylceramide <=> Lc3Cer. UDP-N-acetyl-D-glucosamine + Lactosylceramide <=> UDP + Lc3Cer (R05971, EC 2.4.1.206). Catalysed by beta-1,3-N-acetylglucosaminyltransferase 5: b3gnt5b (117954072).
2. Lc3Cer <=> Lc4Cer. UDP-D-galactose + Lc3Cer <=> UDP + Lc4Cer (R06006, EC 2.4.1.86). Catalysed by beta-1,3-galactosyltransferase 1: 117939297, b3galt1b (117952533); beta-1,3-galactosyltransferase 2: 117940128, si:ch73-195i19.3 (117944757), b3galt2 (117950032), 117951294, 117954705, 117961393.
